# Cardiolipin Biosynthesis CL(i-12:0/i-15:0/i-14:0/i-21:0) (SMP0052191, PW053099)

Organism: Homo sapiens
Category: Metabolite Pathway / Disease

## Description
Cardiolipin (CL) is an important component of the inner mitochondrial membrane where it constitutes about 20% of the total lipid composition. It is essential for the optimal function of numerous enzymes that are involved in mitochondrial energy metabolism. (Wikipedia) Cardiolipin biosynthesis occurs mainly in the mitochondria, but there also exists an alternative synthesis route for CDP-diacylglycerol that takes place in the endoplasmic reticulum. This second route may supplement this pathway. All membrane-localized enzymes are coloured dark green in the image. First, dihydroxyacetone phosphate (or glycerone phosphate) from glycolysis is used by the cytosolic enzyme glycerol-3-phosphate dehydrogenase [NAD(+)] to synthesize sn-glycerol 3-phosphate. Second, the mitochondrial outer membrane enzyme glycerol-3-phosphate acyltransferase esterifies an acyl-group to the sn-1 position of sn-glycerol 3-phosphate to form 1-acyl-sn-glycerol 3-phosphate (lysophosphatidic acid or LPA). Third, the enzyme 1-acyl-sn-glycerol-3-phosphate acyltransferase converts LPA into phosphatidic acid (PA or 1,2-diacyl-sn-glycerol 3-phosphate) by esterifying an acyl-group to the sn-2 position of the glycerol backbone. PA is then transferred to the inner mitochondrial membrane to continue cardiolipin synthesis. Fourth, magnesium-dependent phosphatidate cytidylyltransferase catalyzes the conversion of PA into CDP-diacylglycerol. Fifth, CDP-diacylglycerol--glycerol-3-phosphate 3-phosphatidyltransferase synthesizes phosphatidylglycerophosphate (PGP). Sixth, phosphatidylglycerophosphatase and protein-tyrosine phosphatase dephosphorylates PGP to form phosphatidylglycerol (PG). Last, cardiolipin synthase catalyzes the synthesis of cardiolipin by transferring a phosphatidyl group from a second CDP-diacylglycerol to PG. It requires a divalent metal cation cofactor. Newly synthesized cardiolipins undergo remodeling, a process carried out by the enzyme tafazzin. A mutated tafazzin gene disrupts this post-synthetic remodeling and causes Barth syndrome (BTHS), an X-linked human disease (PMID: 16973164). BTHS patients seem to lack acyl specificity and consequently, many potential cardiolipin species can exist (PMID: 16226238).

## Proteins
Phosphatidate cytidylyltransferase 2 (CDS2, O95674); Cardiolipin synthase (CRLS1, Q9UJA2); CDP-diacylglycerol--glycerol-3-phosphate 3-phosphatidyltransferase, mitochondrial (PGS1, Q32NB8); Glycerol-3-phosphate acyltransferase 1, mitochondrial (GPAM, Q9HCL2); Glycerol-3-phosphate dehydrogenase [NAD(+)], cytoplasmic (GPD1, P21695); Phosphatidylglycerophosphatase and protein-tyrosine phosphatase 1 (PTPMT1, Q8WUK0); 1-acyl-sn-glycerol-3-phosphate acyltransferase epsilon (AGPAT5, Q9NUQ2)

## Metabolites
CDP-DG(i-12:0/i-15:0); CDP-DG(i-14:0/i-21:0); CL(i-12:0/i-15:0/i-14:0/i-21:0); Coenzyme A; Cytidine monophosphate; Cytidine triphosphate; Dihydroxyacetone phosphate; Glycerol 3-phosphate; Hydrogen Ion; Isododecanoyl-CoA; Isopentadecanoyl-CoA; LPA(i-12:0/0:0); NAD; NADH; PA(i-12:0/i-15:0); PG(i-12:0/i-15:0); PGP(i-12:0/i-15:0); Phosphate; Pyrophosphate; Water

## Reactions and transport
1. NADH + Dihydroxyacetone phosphate + Hydrogen Ion => NAD + Glycerol 3-phosphate; catalyst: Glycerol-3-phosphate dehydrogenase [NAD(+)], cytoplasmic (GPD1)
2. Isododecanoyl-CoA + Glycerol 3-phosphate => Coenzyme A + LPA(i-12:0/0:0); catalyst: Glycerol-3-phosphate acyltransferase 1, mitochondrial (GPAM)
3. LPA(i-12:0/0:0) + Isopentadecanoyl-CoA => Coenzyme A + PA(i-12:0/i-15:0); catalyst: 1-acyl-sn-glycerol-3-phosphate acyltransferase epsilon (AGPAT5)
4. Cytidine triphosphate + PA(i-12:0/i-15:0) => Pyrophosphate + CDP-DG(i-12:0/i-15:0); catalyst: Phosphatidate cytidylyltransferase 2 (CDS2); EC 2.7.7.41
5. Glycerol 3-phosphate + CDP-DG(i-12:0/i-15:0) => PGP(i-12:0/i-15:0) + Cytidine monophosphate; catalyst: CDP-diacylglycerol--glycerol-3-phosphate 3-phosphatidyltransferase, mitochondrial (PGS1); EC 2.7.8.5
6. PGP(i-12:0/i-15:0) + Water => PG(i-12:0/i-15:0) + Phosphate; catalyst: Phosphatidylglycerophosphatase and protein-tyrosine phosphatase 1 (PTPMT1)
7. PG(i-12:0/i-15:0) + CDP-DG(i-14:0/i-21:0) => Cytidine monophosphate + CL(i-12:0/i-15:0/i-14:0/i-21:0); catalyst: Cardiolipin synthase (CRLS1)

## Linked pathways
Glycolysis via Dihydroxyacetone phosphate

## References
PMID 16678169, PMID 21173190, PMID 22409430, PMID 18238778, PMID 16460752, PMID 24549054, PMID 7772607, PMID 14702039, PMID 17974005